azospira_genomic (mishakula-group/community_sampling): D-galactarate degradation I
Organism: an organism or community that the file does not name
3 reactions and 1 gene.
The model file names no subsystems; reactions are grouped by the subsystem or pathway that their identifiers have in BiGG, VMH, KEGG or MetaCyc, so a group may be only a fragment of its pathway.

1. (R)-Glycerate:NAD+ oxidoreductase (oryzae_HOXPRm_oryzae_c), EC 1.1.1.60
   H+0 [oryzae_c] + Tartronate semialdehyde0 [oryzae_c] + NADH0 [oryzae_c] + 0.01 oryzae_HOXPRm_oryzae_c lower bound [fraction_reaction] -> NAD0 [oryzae_c] + Glycerate0 [oryzae_c]
   Genes: oryzae_NC_016616_1_3690198_3689365

2. ATP:(R)-glycerate 2-phosphotransferase (oryzae_GLYCK2_oryzae_c), EC 2.7.1.165
   ATP0 [oryzae_c] + Glycerate0 [oryzae_c] + 0.01 oryzae_GLYCK2_oryzae_c upper bound [fraction_reaction] -> H+0 [oryzae_c] + ADP0 [oryzae_c] + 2-Phospho-D-glycerate0 [oryzae_c]

3. (R)-Glycerate:NADP+ oxidoreductase (oryzae_rxn01281_oryzae_c0_oryzae_c), EC 1.1.1.60
   H+0 [oryzae_c] + Tartronate semialdehyde0 [oryzae_c] + NADPH0 [oryzae_c] + 0.01 oryzae_rxn01281_oryzae_c0_oryzae_c lower bound [fraction_reaction] -> NADP0 [oryzae_c] + Glycerate0 [oryzae_c]
   Genes: oryzae_NC_016616_1_3690198_3689365